Geobacillus thermoglucosidasius genome-scale model (biosustain/p-thermo): 00910 - Nitrogen metabolism
Organism: an organism or community that the file does not name
5 reactions and 7 genes.

1. Ammonia:ferredoxin oxidoreductase (NO2R), EC 1.7.7.1
   2 H2O + Ammonium + 6 Oxidized -> 6 Reduced + 8 H+ + Nitrite  (cytosol)
   Genes: RTMO00597
   Rhea 18041; KEGG R00790; MetaNetX MNXR101983

2. HCO3 equilibration reaction (HCO3E), EC 4.2.1.1
   H2O + CO2 <-> HCO3- + H+  (cytosol)
   Rhea 10749, 10748; KEGG R10092, R00132; MetaNetX MNXR100482

3. L-Glutamate:NADP+ oxidoreductase (transaminating) (GLUSy), EC 1.4.1.13
   2-Oxoglutarate + NADPH + L-Glutamine + H+ -> 2 L-Glutamate + NADP+  (cytosol)
   Genes: RTMO00694 or RTMO01425 or RTMO01424
   Rhea 15501; KEGG R00114; MetaNetX MNXR100291

4. L-glutamate:NAD+ oxidoreductase (deaminating) (GDH), EC 1.4.1.2, 1.4.1.3
   H2O + L-Glutamate + NAD+ -> Ammonium + 2-Oxoglutarate + NADH + H+  (cytosol)
   Genes: RTMO00422 or RTMO02528
   Rhea 15133; KEGG R00243; MetaNetX MNXR100085

5. L-Glutamate:ammonia ligase (ADP-forming) (GLNS), EC 6.3.1.2
   Ammonium + ATP + L-Glutamate -> L-Glutamine + H+ + ADP + Orthophosphate  (cytosol)
   Genes: RTMO04469
   Rhea 16169; KEGG R00253; MetaNetX MNXR100024

Genes: RTMO00694, RTMO01425, RTMO01424, RTMO00422, RTMO02528, RTMO04469, RTMO00597